Glycerophospholipid metabolism in Staphylococcus aureus subsp aureus H29 (part 2 of 2)
Subsystem of AGORA2 Staphylococcus aureus subsp aureus H29, a genome-scale metabolic model of Staphylococcus aureus subsp aureus H29, version 2.01. It holds 161 reactions and 22 genes.

83. isopentadecanoyl-glycerol-3-phosphate O-acyltransferase (G3PATI15), EC 2.3.1.15
   Glycerol 3-phosphate + proton + fa3coa,Iso-C15:0 CoA Isopentadecanoyl-CoA → 1-isopentadecanoyl-sn-glycerol 3-phosphate (13-methyl-tetradecanoyl, iso-C15) + Coenzyme A  (cytosol)
   Genes: D835_RS0105210 and D835_RS0104510
   MetaNetX MNXR28665

84. isopentadecanoyl-1-acylglycerol-3-phosphate O-acyltransferase (ACOAAGPATI15), EC 2.3.1.51
   1-isopentadecanoyl-sn-glycerol 3-phosphate (13-methyl-tetradecanoyl, iso-C15) + fa3coa,Iso-C15:0 CoA Isopentadecanoyl-CoA → Coenzyme A + proton + 1,2-diisopentadecanoyl-sn-glycerol 3-phosphate (13-methyl-tetradecanoyl, iso-C15)  (cytosol)
   Genes: D835_RS0108920
   MetaNetX MNXR28674

85. isopentadecanoyl-phosphatidate cytidylyltransferase (DASYNI15), EC 2.7.7.41
   CTP + proton + 1,2-diisopentadecanoyl-sn-glycerol 3-phosphate (13-methyl-tetradecanoyl, iso-C15) → CDP-1,2-diisopentadecanoylglycerol (13-methyl-tetradecanoyl, iso-C15) + Diphosphate  (cytosol)
   Genes: D835_RS0104700
   MetaNetX MNXR80504

86. isopentadecanoyl-CDPdiacylglycerolsn-glycerol-3-phosphate 3-phosphatidyltransferase (PGSAI15), EC 2.7.8.5
   CDP-1,2-diisopentadecanoylglycerol (13-methyl-tetradecanoyl, iso-C15) + Glycerol 3-phosphate → CMP + proton + Phosphatidylglycerophosphate (13-methyltetradecanoyl, iso-C15)  (cytosol)
   Genes: D835_RS0104810
   MetaNetX MNXR28719

87. isohexadecanoyl-glycerol-3-phosphate O-acyltransferase (G3PATI16), EC 2.3.1.15
   Glycerol 3-phosphate + proton + fa6coa,Iso-C16:0 CoA Isohexadecanoyl-CoA → 1-isohexadecanoyl-sn-glycerol 3-phosphate (14-methyl-pentadecanoyl, iso-C16) + Coenzyme A  (cytosol)
   Genes: D835_RS0105210 and D835_RS0104510
   MetaNetX MNXR28667

88. isohexadecanoyl-1-acylglycerol-3-phosphate O-acyltransferase (ACOAAGPATI16), EC 2.3.1.51
   1-isohexadecanoyl-sn-glycerol 3-phosphate (14-methyl-pentadecanoyl, iso-C16) + fa6coa,Iso-C16:0 CoA Isohexadecanoyl-CoA → Coenzyme A + proton + 1,2-diisohexadecanoyl-sn-glycerol 3-phosphate (14-methyl-pentadecanoyl, iso-C16)  (cytosol)
   Genes: D835_RS0108920
   MetaNetX MNXR28676

89. isohexadecanoyl-phosphatidate cytidylyltransferase (DASYNI16), EC 2.7.7.41
   CTP + proton + 1,2-diisohexadecanoyl-sn-glycerol 3-phosphate (14-methyl-pentadecanoyl, iso-C16) → CDP-1,2-diisohexadecanoylglycerol (14-methyl-pentadecanoyl, iso-C16) + Diphosphate  (cytosol)
   Genes: D835_RS0104700
   MetaNetX MNXR80506

90. isohexadecanoyl-CDPdiacylglycerolsn-glycerol-3-phosphate 3-phosphatidyltransferase (PGSAI16), EC 2.7.8.5
   CDP-1,2-diisohexadecanoylglycerol (14-methyl-pentadecanoyl, iso-C16) + Glycerol 3-phosphate → CMP + proton + Phosphatidylglycerophosphate (14-methylpentadecanoyl, iso-C16)  (cytosol)
   Genes: D835_RS0104810
   MetaNetX MNXR28721

91. isoheptadecanoyl-glycerol-3-phosphate O-acyltransferase (G3PATI17), EC 2.3.1.15
   Glycerol 3-phosphate + fa11coa, Iso-C17:0 CoA Isoheptadecanoyl-CoA → 1-isoheptadecanoyl-sn-glycerol 3-phosphate (15-methyl-hexadecanoyl, iso-C17) + Coenzyme A  (cytosol)
   Genes: D835_RS0105210 and D835_RS0104510
   MetaNetX MNXR28662

92. isoheptadecanoyl-1-acylglycerol-3-phosphate O-acyltransferase (ACOAAGPATI17), EC 2.3.1.51
   1-isoheptadecanoyl-sn-glycerol 3-phosphate (15-methyl-hexadecanoyl, iso-C17) + fa11coa, Iso-C17:0 CoA Isoheptadecanoyl-CoA → Coenzyme A + 1,2-diisoheptadecanoyl-sn-glycerol 3-phosphate (15-methyl-hexadecanoyl, iso-C17)  (cytosol)
   Genes: D835_RS0108920
   MetaNetX MNXR28672

93. isoheptadecanoyl-phosphatidate cytidylyltransferase (DASYNI17), EC 2.7.7.41
   CTP + proton + 1,2-diisoheptadecanoyl-sn-glycerol 3-phosphate (15-methyl-hexadecanoyl, iso-C17) → CDP-1,2-diisoheptadecanoylglycerol (15-methyl-hexadecanoyl, iso-C17) + Diphosphate  (cytosol)
   Genes: D835_RS0104700
   MetaNetX MNXR80501

94. isoheptadecanoyl-CDPdiacylglycerolsn-glycerol-3-phosphate 3-phosphatidyltransferase (PGSAI17), EC 2.7.8.5
   CDP-1,2-diisoheptadecanoylglycerol (15-methyl-hexadecanoyl, iso-C17) + Glycerol 3-phosphate → CMP + proton + Phosphatidylglycerophosphate (15-methyl-hexadecanoyl, iso-C17)  (cytosol)
   Genes: D835_RS0104810
   MetaNetX MNXR28716

95. isoheptadecanoyl-Phosphatidylglycerophosphate phosphohydrolase (PGPPI17), EC 3.1.3.27
   Water + Phosphatidylglycerophosphate (15-methyl-hexadecanoyl, iso-C17) → Phosphatidylglycerol (15-methyl-hexadecanoyl, iso-C17) + hydrogenphosphate  (cytosol)
   MetaNetX MNXR28722

96. isoheptadecanoyl-CDPdiacylglycerol-serine O-phosphatidyltransferase (PSSAI17), EC 2.7.8.8
   CDP-1,2-diisoheptadecanoylglycerol (15-methyl-hexadecanoyl, iso-C17) + L-serine → CMP + proton + Phosphatidylserine (15-methyl-hexadecanoyl, iso-C17)  (cytosol)
   MetaNetX MNXR28683

97. isoheptadecanoyl-phosphatidylserine decarboxylase (PSDI17), EC 4.1.1.65
   proton + Phosphatidylserine (15-methyl-hexadecanoyl, iso-C17) → Carbon dioxide + Phosphatidylethanolamine (15-methyl-hexadecanoyl, iso-C17)  (cytosol)
   MetaNetX MNXR28689

98. isoheptadecanoyl-phosphatidic acid phosphatase (PAI17P), EC 3.1.3.4
   Water + 1,2-diisoheptadecanoyl-sn-glycerol 3-phosphate (15-methyl-hexadecanoyl, iso-C17) → 1,2-Diisoheptadecanoyl-sn-glycerol + hydrogenphosphate  (cytosol)
   MetaNetX MNXR28695

99. isoheptadecanoyl-Diacylglycerol kinase (IHDGK), EC 2.7.1.107
   1,2-Diisoheptadecanoyl-sn-glycerol + ATP → ADP + proton + 1,2-diisoheptadecanoyl-sn-glycerol 3-phosphate (15-methyl-hexadecanoyl, iso-C17)  (cytosol)
   Genes: D835_RS0114135
   MetaNetX MNXR28710

100. glycerol-3-phosphate cytidylyltransferase (G3PCT), EC 2.7.7.39
   CTP + Glycerol 3-phosphate + proton → CDPglycerol + Diphosphate  (cytosol)
   Genes: D835_RS0103070
   MetaNetX MNXR99874

101. Glycerol-3-Phosphate Dehydrogenase (NAD) (G3PD1), EC 1.1.1.94
   Glycerol 3-phosphate + Nicotinamide adenine dinucleotide ⇌ Dihydroxyacetone phosphate + proton + Nicotinamide adenine dinucleotide - reduced  (cytosol)
   Genes: D835_RS0114660
   MetaNetX MNXR2438

102. Alkaline Phosphatase (ALKP), EC 3.1.3.1
   Dihydroxyacetone phosphate + Water → glycerone + hydrogenphosphate  (cytosol)
   Genes: D835_RS0106995
   MetaNetX MNXR662

103. glycerol-3-phosphate dehydrogenase (NADP) (G3PD2), EC 1.1.1.94
   Glycerol 3-phosphate + Nicotinamide adenine dinucleotide phosphate → Dihydroxyacetone phosphate + proton + Nicotinamide adenine dinucleotide phosphate - reduced  (cytosol)
   Genes: D835_RS0114660
   Rhea 11099; KEGG R00844; MetaNetX MNXR99877

104. glycerol-3-phosphate dehydrogenase (ubiquinone-8) (G3PD5), EC 1.1.99.5
   Glycerol 3-phosphate + Ubiquinone-8 → Dihydroxyacetone phosphate + Ubiquinol-8  (cytosol)
   Genes: D835_RS0104895
   MetaNetX MNXR69074

105. glycerol-3-phosphate dehydrogenase (menaquinone-8) (G3PD6), EC 1.1.99.5
   Glycerol 3-phosphate + Menaquinone 8 → Dihydroxyacetone phosphate + Menaquinol 8  (cytosol)
   Genes: D835_RS0104895
   MetaNetX MNXR26706

106. glycerol-3-phosphate dehydrogenase (demethylmenaquinone-8) (G3PD7), EC 1.1.99.5
   2-Demethylmenaquinone 8 + Glycerol 3-phosphate → 2-Demethylmenaquinol 8 + Dihydroxyacetone phosphate  (cytosol)
   Genes: D835_RS0104895
   MetaNetX MNXR69075

107. glycerol 3 phosphate dehydrogenase FAD irreversible (G3PD8i)
   Flavin adenine dinucleotide oxidized + Glycerol 3-phosphate → Dihydroxyacetone phosphate + Flavin adenine dinucleotide reduced  (cytosol)
   Genes: D835_RS0104895

108. Phosphatidylserine syntase (n-C18:0) (PSSA180), EC 2.7.8.8
   CDP-1,2-dioctadecanoylglycerol + L-serine → CMP + proton + phosphatidylserine (dioctadecanoyl, n-C18:0)  (cytosol)
   MetaNetX MNXR69817

109. Phosphatidylserine decarboxylase (n-C18:0) (PSD180), EC 4.1.1.65
   proton + phosphatidylserine (dioctadecanoyl, n-C18:0) → Carbon dioxide + phosphatidylethanolamine (dioctadecanoyl, n-C18:0)  (cytosol)
   MetaNetX MNXR69806

110. anteisopentadecanoyl-UDP-glucosyltransferase (monoglucosyl) (AIPDUDPMG)
   1,2-Dianteisopentadecanoyl-sn-glycerol + UDPglucose ⇌ proton + Monoglucosyl-1,2 dianteisopentadecanoylglycerol + UDP  (cytosol)
   Genes: D835_RS0100220
   MetaNetX MNXR80532

111. anteisopentadecanoyl-UDP-glucosyltransferase (diglucosyl) (AIPDUDPG)
   Monoglucosyl-1,2 dianteisopentadecanoylglycerol + UDPglucose ⇌ Diglucosyl-1,2 dianteisopentadecanoylglycerol + proton + UDP  (cytosol)
   Genes: D835_RS0100220
   MetaNetX MNXR80523

112. apolipoprotein N acyl transferase (APAT), EC 2.3.1.-
   Acetyl-CoA + Water + 2,3,4,5-Tetrahydrodipicolinate ⇌ N Acetyl L 2 amino 6 oxopimelate + Coenzyme A  (cytosol)
   Genes: 1258575.3.71.peg
   MetaNetX MNXR7835

113. 6-carboxyhexanoate-CoA ligase (CHCOAL), EC 6.2.1.14
   ATP + Coenzyme A + Pimelate → AMP + Pimeloyl-CoA + Diphosphate  (cytosol)
   MetaNetX MNXR1141

114. diacylglycerol kinase (n-C12:0) (DAGK120), EC 2.7.1.107
   1,2-Diacyl-sn-glycerol (didodecanoyl, n-C12:0) + ATP → ADP + proton + 1,2-didodecanoyl-sn-glycerol 3-phosphate  (cytosol)
   Genes: D835_RS0114135
   MetaNetX MNXR94179

115. diacylglycerol kinase (n-C14:0) (DAGK140), EC 2.7.1.107
   1,2-Diacyl-sn-glycerol (ditetradecanoyl, n-C14:0) + ATP → ADP + proton + 1,2-ditetradecanoyl-sn-glycerol 3-phosphate  (cytosol)
   Genes: D835_RS0114135
   MetaNetX MNXR94180

116. diacylglycerol kinase (n-C14:1) (DAGK141), EC 2.7.1.107
   1,2-Diacyl-sn-glycerol (ditetradec-7-enoyl, n-C14:1) + ATP → ADP + proton + 1,2-ditetradec-7-enoyl-sn-glycerol 3-phosphate  (cytosol)
   Genes: D835_RS0114135
   MetaNetX MNXR94181

117. diacylglycerol kinase (n-C16:0) (DAGK160), EC 2.7.1.107
   1,2-Diacyl-sn-glycerol (dihexadecanoyl, n-C16:0) + ATP → ADP + proton + 1,2-dihexadecanoyl-sn-glycerol 3-phosphate  (cytosol)
   Genes: D835_RS0114135
   MetaNetX MNXR82117

118. diacylglycerol kinase (n-C16:1) (DAGK161), EC 2.7.1.107
   1,2-Diacyl-sn-glycerol (dihexadec-9-enoyl, n-C16:1) + ATP → ADP + proton + 1,2-dihexadec-9-enoyl-sn-glycerol 3-phosphate  (cytosol)
   Genes: D835_RS0114135
   MetaNetX MNXR94182

119. diacylglycerol kinase (n-C18:1) (DAGK181), EC 2.7.1.107
   1,2-Diacyl-sn-glycerol (dioctadec-11-enoyl, n-C18:1) + ATP → ADP + proton + 1,2-dioctadec-11-enoyl-sn-glycerol 3-phosphate  (cytosol)
   Genes: D835_RS0114135
   MetaNetX MNXR94184

120. Glycerophosphodiester Phosphodiesterase (Glycerophosphocholine) (GPDDA1), EC 3.1.4.2, 3.1.4.46
   sn-Glycero-3-phosphocholine + Water → Choline + Glycerol 3-phosphate + proton  (cytosol)
   Genes: D835_RS0102535 or (D835_RS0112515 or D835_RS0108955 or D835_RS0114860)
   Rhea 16064; KEGG R01030; MetaNetX MNXR100410

121. anteisopentadecanoyl-Diacylglycerol kinase (IAPDGK), EC 2.7.1.107
   1,2-Dianteisopentadecanoyl-sn-glycerol + ATP → ADP + proton + 1,2-dianteisopentadecanoyl-sn-glycerol 3-phosphate (12-methyl-tetradecanoyl, anteiso-C15)  (cytosol)
   Genes: D835_RS0114135
   MetaNetX MNXR28714

122. isohexadecanoyl-Diacylglycerol kinase (IHXDGK), EC 2.7.1.107
   1,2-Diisohexadecanoyl-sn-glycerol + ATP → ADP + proton + 1,2-diisohexadecanoyl-sn-glycerol 3-phosphate (14-methyl-pentadecanoyl, iso-C16)  (cytosol)
   Genes: D835_RS0114135
   MetaNetX MNXR28715

123. isopentadecanoyl-Diacylglycerol kinase (IPDGK), EC 2.7.1.107
   1,2-Diisopentadecanoyl-sn-glycerol + ATP → ADP + proton + 1,2-diisopentadecanoyl-sn-glycerol 3-phosphate (13-methyl-tetradecanoyl, iso-C15)  (cytosol)
   Genes: D835_RS0114135
   MetaNetX MNXR28713

124. isotetradecanoyl-Diacylglycerol kinase (ITDGK), EC 2.7.1.107
   1,2-Diisotetradecanoyl-sn-glycerol + ATP → ADP + proton + 1,2-diisotetradecanoyl-sn-glycerol 3-phosphate (12-methyl-tridecanoyl, iso-C14)  (cytosol)
   Genes: D835_RS0114135
   MetaNetX MNXR28712

125. Lysophospholipase L1 (2-acylglycerophosphoethanolamine, n-C12:0) (LPLIPAL1E120), EC 3.1.1.5
   1-Acyl-sn-glycero-3-phosphoethanolamine (n-C12:0) + Water → laurate + sn-Glycero-3-phosphoethanolamine + proton  (cytosol)
   Genes: D835_RS0104900 or D835_RS0108720
   MetaNetX MNXR94194

126. Glycerophosphodiester phosphodiesterase (Glycerophosphoethanolamine) (GPDDA2), EC 3.1.4.46
   sn-Glycero-3-phosphoethanolamine + Water → Ethanolamine + Glycerol 3-phosphate + proton  (cytosol)
   Genes: D835_RS0102535 or (D835_RS0112515 or D835_RS0108955 or D835_RS0114860)
   MetaNetX MNXR2803

127. Lysophospholipase L1 (2-acylglycerophosphoethanolamine, n-C14:0) (LPLIPAL1E140), EC 3.1.1.5
   1-Acyl-sn-glycero-3-phosphoethanolamine (n-C14:0) + Water → sn-Glycero-3-phosphoethanolamine + proton + tetradecanoate (n-C14:0)  (cytosol)
   Genes: D835_RS0104900 or D835_RS0108720
   MetaNetX MNXR3277

128. Lysophospholipase L1 (2-acylglycerophosphoethanolamine, n-C14:1) (LPLIPAL1E141), EC 3.1.1.5
   1-Acyl-sn-glycero-3-phosphoethanolamine (n-C14:1) + Water → sn-Glycero-3-phosphoethanolamine + proton + tetradecenoate (n-C14:1)  (cytosol)
   Genes: D835_RS0108720 or D835_RS0104900
   MetaNetX MNXR94195

129. Lysophospholipase L1 (2-acylglycerophosphoethanolamine, n-C16:0) (LPLIPAL1E160), EC 3.1.1.5
   1-Acyl-sn-glycero-3-phosphoethanolamine (n-C16:0) + Water → sn-Glycero-3-phosphoethanolamine + proton + Hexadecanoate (n-C16:0)  (cytosol)
   Genes: D835_RS0108720 or D835_RS0104900
   MetaNetX MNXR3279

130. Lysophospholipase L1 (2-acylglycerophosphoethanolamine, n-C16:1) (LPLIPAL1E161), EC 3.1.1.5
   1-Acyl-sn-glycero-3-phosphoethanolamine (n-C16:1) + Water → sn-Glycero-3-phosphoethanolamine + proton + Hexadecenoate (n-C16:1)  (cytosol)
   Genes: D835_RS0108720 or D835_RS0104900
   MetaNetX MNXR94196

131. Lysophospholipase L1 (2-acylglycerophosphoethanolamine, n-C18:0) (LPLIPAL1E180), EC 3.1.1.5
   1-Acyl-sn-glycero-3-phosphoethanolamine (n-C18:0) + Water → sn-Glycero-3-phosphoethanolamine + proton + octadecanoate (n-C18:0)  (cytosol)
   Genes: D835_RS0104900 or D835_RS0108720
   MetaNetX MNXR80382

132. Lysophospholipase L1 (2-acylglycerophosphoethanolamine, n-C18:1) (LPLIPAL1E181), EC 3.1.1.5
   1-Acyl-sn-glycero-3-phosphoethanolamine (n-C18:1) + Water → sn-Glycero-3-phosphoethanolamine + proton + octadecenoate (n-C18:1)  (cytosol)
   Genes: D835_RS0104900 or D835_RS0108720
   MetaNetX MNXR80383

133. Lysophospholipase L1 (2-acylglycerophosphoglycerol, n-C12:0) (LPLIPAL1G120), EC 3.1.1.5
   1-Acyl-sn-glycero-3-phosphoglycerol (n-C12:0) + Water → laurate + Glycerophosphoglycerol + proton  (cytosol)
   Genes: D835_RS0108720 or D835_RS0104900
   MetaNetX MNXR94197

134. Glycerophosphodiester phosphodiesterase (Glycerophosphoglycerol) (GPDDA4), EC 3.1.4.46
   Glycerophosphoglycerol + Water → Glycerol 3-phosphate + Glycerol + proton  (cytosol)
   Genes: D835_RS0102535 or (D835_RS0112515 or D835_RS0108955 or D835_RS0114860)
   MetaNetX MNXR69183

135. Lysophospholipase L1 (2-acylglycerophosphoglycerol, n-C14:0) (LPLIPAL1G140), EC 3.1.1.5
   1-Acyl-sn-glycero-3-phosphoglycerol (n-C14:0) + Water → Glycerophosphoglycerol + proton + tetradecanoate (n-C14:0)  (cytosol)
   Genes: D835_RS0104900 or D835_RS0108720
   MetaNetX MNXR94198

136. Lysophospholipase L1 (2-acylglycerophosphoglycerol, n-C14:1) (LPLIPAL1G141), EC 3.1.1.5
   1-Acyl-sn-glycero-3-phosphoglycerol (n-C14:1) + Water → Glycerophosphoglycerol + proton + tetradecenoate (n-C14:1)  (cytosol)
   Genes: D835_RS0104900 or D835_RS0108720
   MetaNetX MNXR94199

137. Lysophospholipase L1 (2-acylglycerophosphoglycerol, n-C16:0) (LPLIPAL1G160), EC 3.1.1.5
   1-Acyl-sn-glycero-3-phosphoglycerol (n-C16:0) + Water → Glycerophosphoglycerol + proton + Hexadecanoate (n-C16:0)  (cytosol)
   Genes: D835_RS0108720 or D835_RS0104900
   MetaNetX MNXR94200

138. Lysophospholipase L1 (2-acylglycerophosphoglycerol, n-C16:1) (LPLIPAL1G161), EC 3.1.1.5
   1-Acyl-sn-glycero-3-phosphoglycerol (n-C16:1) + Water → Glycerophosphoglycerol + proton + Hexadecenoate (n-C16:1)  (cytosol)
   Genes: D835_RS0104900 or D835_RS0108720
   MetaNetX MNXR94201

139. Lysophospholipase L1 (2-acylglycerophosphoglycerol, n-C18:0) (LPLIPAL1G180), EC 3.1.1.5
   1-Acyl-sn-glycero-3-phosphoglycerol (n-C18:0) + Water → Glycerophosphoglycerol + proton + octadecanoate (n-C18:0)  (cytosol)
   Genes: D835_RS0108720 or D835_RS0104900
   MetaNetX MNXR94202

140. Lysophospholipase L1 (2-acylglycerophosphoglycerol, n-C18:1) (LPLIPAL1G181), EC 3.1.1.5
   1-Acyl-sn-glycero-3-phosphoglycerol (n-C18:1) + Water → Glycerophosphoglycerol + proton + octadecenoate (n-C18:1)  (cytosol)
   Genes: D835_RS0104900 or D835_RS0108720
   MetaNetX MNXR69346

141. Lysophospholipase L2 (2-acylglycerophosphotidate, n-C12:0) (LPLIPAL2A120), EC 3.1.1.5
   2-dodecanoyl-sn-glycerol 3-phosphate + Water → laurate + Glycerol 3-phosphate + 2 proton  (cytosol)
   Genes: D835_RS0104900 or D835_RS0108720
   MetaNetX MNXR69347

142. Lysophospholipase L2 (2-acylglycerophosphotidate, n-C14:0) (LPLIPAL2A140), EC 3.1.1.5
   2-tetradecanoyl-sn-glycerol 3-phosphate + Water → Glycerol 3-phosphate + 2 proton + tetradecanoate (n-C14:0)  (cytosol)
   Genes: D835_RS0108720 or D835_RS0104900
   MetaNetX MNXR69348

143. Lysophospholipase L2 (2-acylglycerophosphotidate, n-C14:1) (LPLIPAL2A141), EC 3.1.1.5
   2-tetradec-7-enoyl-sn-glycerol 3-phosphate + Water → Glycerol 3-phosphate + 2 proton + tetradecenoate (n-C14:1)  (cytosol)
   Genes: D835_RS0108720 or D835_RS0104900
   MetaNetX MNXR69349

144. Lysophospholipase L2 (2-acylglycerophosphotidate, n-C16:0) (LPLIPAL2A160), EC 3.1.1.5
   2-hexadecanoyl-sn-glycerol 3-phosphate + Water → Glycerol 3-phosphate + 2 proton + Hexadecanoate (n-C16:0)  (cytosol)
   Genes: D835_RS0108720 or D835_RS0104900
   MetaNetX MNXR83224

145. Lysophospholipase L2 (2-acylglycerophosphotidate, n-C16:1) (LPLIPAL2A161), EC 3.1.1.5
   2-hexadec-9-enoyl-sn-glycerol 3-phosphate + Water → Glycerol 3-phosphate + 2 proton + Hexadecenoate (n-C16:1)  (cytosol)
   Genes: D835_RS0108720 or D835_RS0104900
   MetaNetX MNXR80385

146. Lysophospholipase L2 (2-acylglycerophosphotidate, n-C18:0) (LPLIPAL2A180), EC 3.1.1.5
   2-octadecanoyl-sn-glycerol 3-phosphate + Water → Glycerol 3-phosphate + 2 proton + octadecanoate (n-C18:0)  (cytosol)
   Genes: D835_RS0108720 or D835_RS0104900
   MetaNetX MNXR83225

147. Lysophospholipase L2 (2-acylglycerophosphotidate, n-C18:1) (LPLIPAL2A181), EC 3.1.1.5
   2-octadec-11-enoyl-sn-glycerol 3-phosphate + Water → Glycerol 3-phosphate + 2 proton + octadecenoate (n-C18:1)  (cytosol)
   Genes: D835_RS0104900 or D835_RS0108720
   MetaNetX MNXR69352

148. Lysophospholipase L2 (2-acylglycerophosphoethanolamine, n-C12:0) (LPLIPAL2E120), EC 3.1.1.5
   2-Acyl-sn-glycero-3-phosphoethanolamine (n-C12:0) + Water → laurate + sn-Glycero-3-phosphoethanolamine + proton  (cytosol)
   Genes: D835_RS0104900 or D835_RS0108720
   MetaNetX MNXR94217

149. Lysophospholipase L2 (2-acylglycerophosphoethanolamine, n-C14:0) (LPLIPAL2E140), EC 3.1.1.5
   2-Acyl-sn-glycero-3-phosphoethanolamine (n-C14:0) + Water → sn-Glycero-3-phosphoethanolamine + proton + tetradecanoate (n-C14:0)  (cytosol)
   Genes: D835_RS0104900 or D835_RS0108720
   MetaNetX MNXR3312

150. Lysophospholipase L2 (2-acylglycerophosphoethanolamine, n-C14:1) (LPLIPAL2E141), EC 3.1.1.5
   2-Acyl-sn-glycero-3-phosphoethanolamine (n-C14:1) + Water → sn-Glycero-3-phosphoethanolamine + proton + tetradecenoate (n-C14:1)  (cytosol)
   Genes: D835_RS0104900 or D835_RS0108720
   MetaNetX MNXR94218

151. Lysophospholipase L2 (2-acylglycerophosphoethanolamine, n-C16:0) (LPLIPAL2E160), EC 3.1.1.5
   2-Acyl-sn-glycero-3-phosphoethanolamine (n-C16:0) + Water → sn-Glycero-3-phosphoethanolamine + proton + Hexadecanoate (n-C16:0)  (cytosol)
   Genes: D835_RS0108720 or D835_RS0104900
   MetaNetX MNXR69370

152. Lysophospholipase L2 (2-acylglycerophosphoethanolamine, n-C16:1) (LPLIPAL2E161), EC 3.1.1.5
   2-Acyl-sn-glycero-3-phosphoethanolamine (n-C16:1) + Water → sn-Glycero-3-phosphoethanolamine + proton + Hexadecenoate (n-C16:1)  (cytosol)
   Genes: D835_RS0108720 or D835_RS0104900
   MetaNetX MNXR94219

153. Lysophospholipase L2 (2-acylglycerophosphoethanolamine, n-C18:0) (LPLIPAL2E180), EC 3.1.1.5
   2-Acyl-sn-glycero-3-phosphoethanolamine (n-C18:0) + Water → sn-Glycero-3-phosphoethanolamine + proton + octadecanoate (n-C18:0)  (cytosol)
   Genes: D835_RS0108720 or D835_RS0104900
   MetaNetX MNXR69371

154. Lysophospholipase L2 (2-acylglycerophosphoethanolamine, n-C18:1) (LPLIPAL2E181), EC 3.1.1.5
   2-Acyl-sn-glycero-3-phosphoethanolamine (n-C18:1) + Water → sn-Glycero-3-phosphoethanolamine + proton + octadecenoate (n-C18:1)  (cytosol)
   Genes: D835_RS0104900 or D835_RS0108720
   MetaNetX MNXR94220

155. Lysophospholipase L2 (2-acylglycerophosphoglycerol, n-C12:0) (LPLIPAL2G120), EC 3.1.1.5
   2-Acyl-sn-glycero-3-phosphoglycerol (n-C12:0) + Water → laurate + Glycerophosphoglycerol + proton  (cytosol)
   Genes: D835_RS0108720 or D835_RS0104900
   MetaNetX MNXR94221

156. Lysophospholipase L2 (2-acylglycerophosphoglycerol, n-C14:0) (LPLIPAL2G140), EC 3.1.1.5
   2-Acyl-sn-glycero-3-phosphoglycerol (n-C14:0) + Water → Glycerophosphoglycerol + proton + tetradecanoate (n-C14:0)  (cytosol)
   Genes: D835_RS0108720 or D835_RS0104900
   MetaNetX MNXR94222

157. Lysophospholipase L2 (2-acylglycerophosphoglycerol, n-C14:1) (LPLIPAL2G141), EC 3.1.1.5
   2-Acyl-sn-glycero-3-phosphoglycerol (n-C14:1) + Water → Glycerophosphoglycerol + proton + tetradecenoate (n-C14:1)  (cytosol)
   Genes: D835_RS0104900 or D835_RS0108720
   MetaNetX MNXR94223

158. Lysophospholipase L2 (2-acylglycerophosphoglycerol, n-C16:0) (LPLIPAL2G160), EC 3.1.1.5
   2-Acyl-sn-glycero-3-phosphoglycerol (n-C16:0) + Water → Glycerophosphoglycerol + proton + Hexadecanoate (n-C16:0)  (cytosol)
   Genes: D835_RS0104900 or D835_RS0108720
   MetaNetX MNXR94224

159. Lysophospholipase L2 (2-acylglycerophosphoglycerol, n-C16:1) (LPLIPAL2G161), EC 3.1.1.5
   2-Acyl-sn-glycero-3-phosphoglycerol (n-C16:1) + Water → Glycerophosphoglycerol + proton + Hexadecenoate (n-C16:1)  (cytosol)
   Genes: D835_RS0104900 or D835_RS0108720
   MetaNetX MNXR94225

160. Lysophospholipase L2 (2-acylglycerophosphoglycerol, n-C18:0) (LPLIPAL2G180), EC 3.1.1.5
   2-Acyl-sn-glycero-3-phosphoglycerol (n-C18:0) + Water → Glycerophosphoglycerol + proton + octadecanoate (n-C18:0)  (cytosol)
   Genes: D835_RS0108720 or D835_RS0104900
   MetaNetX MNXR94226

161. Lysophospholipase L2 (2-acylglycerophosphoglycerol, n-C18:1) (LPLIPAL2G181), EC 3.1.1.5
   2-Acyl-sn-glycero-3-phosphoglycerol (n-C18:1) + Water → Glycerophosphoglycerol + proton + octadecenoate (n-C18:1)  (cytosol)
   Genes: D835_RS0108720 or D835_RS0104900
   MetaNetX MNXR94227